Porphyrin and chlorophyll metabolism in Moraxella catarrhalis
Subsystem of 480.269 (emmamglass/ProbioticsAndWomensHealth), a genome-scale metabolic model of Moraxella catarrhalis. It holds 20 reactions and 23 genes.
The model file names no subsystems; reactions are grouped by the subsystem or pathway that their identifiers have in BiGG, VMH, KEGG or MetaCyc, so a group may be only a fragment of its pathway.
The model names genes by KEGG entries, such as fpa:FPR_29210. These are probably homologs, not this organism's own genes.

1. S-Adenosyl-L-Methionine:Cobalt-Precorrin-5B (C1)-Methyltransferase (rxn07587_c), EC 2.1.1.195
   S-Adenosyl-L-methionine + Cobalt-precorrin 5B <-> S-Adenosyl-homocysteine + Cobalt-precorrin 6 + H+  (cytosol)
   Genes: fpa:FPR_29210 or fpra:CG447_11805 or pth:PTH_0951 or fpr:FP2_02770

2. Uroporphyrinogen Methyltransferase (rxn35413_c), EC 2.1.1.107
   2 S-Adenosyl-L-methionine + UroporphyrinogenIII <-> 2 S-Adenosyl-homocysteine + H+ + Precorrin 2  (cytosol)
   Genes: mcs:DR90_776

3. S-Adenosyl-L-methionine:uroporphyrin-III C-methyltransferase (rxn02774_c), EC 1.3.1.76
   Precorrin 2 + NAD <-> Sirohydrochlorin + NADH + 2 H+  (cytosol)
   Genes: mcs:DR90_776

4. Sirohydrochlorin Ferrochelatase (rxn28987_c), EC 4.99.1.4
   Sirohydrochlorin + Fe2+ <-> Siroheme + 2 H+  (cytosol)
   Genes: mcs:DR90_776

5. Anaerobic Cobalt Chelatase (rxn37661_c), EC 4.99.1.3
   Co2+ + Sirohydrochlorin <-> Cobalt-precorrin 2 + 2 H+  (cytosol)
   Genes: kal:KALB_1452

6. Ferroxidase, Iron Ii:Oxygen Oxidoreductase (rxn31826_c), EC 1.16.3.1
   4 Fe2+ + O2 + 4 H+ <-> 4 fe3 + 2 H2O  (cytosol)
   Genes: mct:MCR_1039 or mct:MCR_1038

7. Magnesium-protoporphyrin IX chelatase (rxn38539_c), EC 6.6.1.1
   Mg + Protoporphyrin + H2O + ATP <-> Mg-protoporphyrin IX + ADP + Phosphate + 3 H+  (cytosol)
   Genes: tid:Thein_1998

8. RXN-10642 (rxn35415_c), EC 4.1.1.37
   UroporphyrinogenI + 4 H+ -> CoproporphyrinogenI + 4 CO2  (cytosol)
   Genes: mcs:DR90_695

9. FCLT (rxn30378_c), EC 4.99.1.1
   Protoporphyrin + Fe2+ <-> Heme + 2 H+  (cytosol)
   Genes: mct:MCR_0325

10. (S)-4-Amino-5-oxopentanoate 4,5-aminomutase (rxn38136_c), EC 5.4.3.8
   L-Glutamate1-semialdehyde <-> 5-Aminolevulinate  (cytosol)
   Genes: ami:Amir_3134 or mshg:MSG_04342 or nah:F5544_08375 or mct:MCR_0212

11. 5-Aminolevulinate hydro-lyase(adding 5-aminolevulinate and (rxn28081_c), EC 4.2.1.24
   2 5-Aminolevulinate -> Porphobilinogen + 2 H2O + H+  (cytosol)
   Genes: mcat:MC25239_00472

12. (4-[2-carboxyethyl]-3-[carboxymethyl]pyrrol-2-yl)methyltransferase (hydrolysing) (rxn30743_c), EC 2.5.1.61, 4.3.1.8
   H2O + 4 Porphobilinogen -> 4 NH3 + Hydroxymethylbilane  (cytosol)
   Genes: mcat:MC25239_00058

13. Hydroxymethylbilane hydro-lyase(cyclizing) (rxn31104_c), EC 4.2.1.75
   Hydroxymethylbilane <-> UroporphyrinogenIII + H2O  (cytosol)
   Genes: mcs:DR90_59

14. Uroporphyrinogen Iii Decarboxylase (rxn27432_c), EC 4.1.1.37
   4 H+ + UroporphyrinogenIII -> 4 CO2 + CoproporphyrinogenIII  (cytosol)
   Genes: mcs:DR90_695

15. Coproporphyrinogen-Iii:S-Adenosyl-L-Methionine Oxidoreductase(Decarboxylating) (rxn32318_c), EC 1.3.98.3, 1.3.99.22
   CoproporphyrinogenIII + 2 S-Adenosyl-L-methionine <-> ProtoporphyrinogenIX + 2 5'-Deoxyadenosine + 2 CO2 + 2 L-Methionine  (cytosol)
   Genes: sti:Sthe_2394 or mcs:DR90_340

16. Coproporphyrinogen Iii Oxidase (rxn25989_c), EC 1.3.3.3
   O2 + 2 H+ + CoproporphyrinogenIII -> 2 H2O + 2 CO2 + ProtoporphyrinogenIX  (cytosol)
   Genes: mcat:MC25239_01369

17. ATP:cobinamide Cobeta-adenosyltransferase (rxn05029_c), EC 2.5.1.17
   Cobinamide + ATP <-> Adenosyl cobinamide + Triphosphate  (cytosol)
   Genes: mgm:Mmc1_0537

18. ATP:cob(I)yrinic acid-a,c-diamide Cobeta-adenosyltransferase (rxn03535_c), EC 2.5.1.17
   Cob(I)yrinate diamide + ATP <-> Adenosyl cobyrinate diamide + Triphosphate  (cytosol)
   Genes: mgm:Mmc1_0537

19. Atp:Cob(I)Alamin Co-Beta-Adenosyltransferase (rxn08194_c), EC 2.5.1.17
   Cbl + ATP <-> Calomide + Triphosphate  (cytosol)
   Genes: mgm:Mmc1_0537

20. Hydrogenobyrinic-Acid-A,C-Diamide:Cobalt Cobalt-Ligase (Adp-Forming) (rxn10476_c), EC 6.6.1.2
   Hydrogenobyrinate diamide + H2O + ATP + Co2+ <-> Cob(II)yrinate diamide + ADP + Phosphate + 5 H+  (cytosol)
   Genes: xba:C7S18_23995